Reactions with no subsystem in an organism or community that the file does not name (part 85 of 106)
Subsystem of modelKMX_SOD (edkerk/pcSecYeastSpecies), a genome-scale metabolic model of an organism or community that the file does not name. It holds 17127 reactions and 738 genes.

15494. r_KLMA_60275_peptide_translation
   897 ATP + 1794 H2O + 897 GTP + 31 Val-tRNA(Val) + 36 Ile-tRNA(Ile) + 50 Leu-tRNA(Leu) + 5 Trp-tRNA(Trp) + 10 Met-tRNA(Met) + 11 Cys-tRNA(Cys) + 11 His-tRNA(His) + 19 Tyr-tRNA(Tyr) + 26 Ala-tRNA(Ala) + 20 Asn-tRNA(Asn) + 11 Gln-tRNA(Gln) + 25 Gly-tRNA(Gly) + 31 Lys-tRNA(Lys) + 39 Phe-tRNA(Phe) + 16 Pro-tRNA(Pro) + 27 Ser-tRNA(Ser) + 32 Thr-tRNA(Thr) + 16 Asp-tRNA(Asp) + 14 s_0428 + 18 s_0748 -> 1794 H+ + 897 ADP + 1794 phosphate + 897 GDP + 31 tRNA(Val), cytoplasmic + 36 tRNA(Ile), cytoplasmic + 50 tRNA(Leu), cytoplasmic + 5 tRNA(Trp), cytoplasmic + 10 tRNA(Met), cytoplasmic + 11 tRNA(Cys), cytoplasmic + 11 tRNA(His), cytoplasmic + 19 tRNA(Tyr), cytoplasmic + 26 tRNA(Ala), cytoplasmic + 20 tRNA(Asn), cytoplasmic + 11 tRNA(Gln), cytoplasmic + 25 tRNA(Gly), cytoplasmic + 31 tRNA(Lys), cytoplasmic + 39 tRNA(Phe), cytoplasmic + 16 tRNA(Pro), cytoplasmic + 27 tRNA(Ser), cytoplasmic + 32 tRNA(Thr), cytoplasmic + 16 tRNA(Asp), cytoplasmic + KLMA 60275 peptide + 14 s_1583 + 18 s_1591  (cytoplasm)

15495. r_KLMA_60279_peptide_translation
   729 ATP + 1458 H2O + 729 GTP + 33 Val-tRNA(Val) + 27 Ile-tRNA(Ile) + 27 Leu-tRNA(Leu) + 3 Trp-tRNA(Trp) + 4 Met-tRNA(Met) + 5 Cys-tRNA(Cys) + 7 His-tRNA(His) + 8 Tyr-tRNA(Tyr) + 26 Ala-tRNA(Ala) + 23 Asn-tRNA(Asn) + 12 Gln-tRNA(Gln) + 31 Gly-tRNA(Gly) + 22 Lys-tRNA(Lys) + 13 Phe-tRNA(Phe) + 11 Pro-tRNA(Pro) + 29 Ser-tRNA(Ser) + 23 Thr-tRNA(Thr) + 26 Asp-tRNA(Asp) + 12 s_0428 + 22 s_0748 -> 1458 H+ + 729 ADP + 1458 phosphate + 729 GDP + 33 tRNA(Val), cytoplasmic + 27 tRNA(Ile), cytoplasmic + 27 tRNA(Leu), cytoplasmic + 3 tRNA(Trp), cytoplasmic + 4 tRNA(Met), cytoplasmic + 5 tRNA(Cys), cytoplasmic + 7 tRNA(His), cytoplasmic + 8 tRNA(Tyr), cytoplasmic + 26 tRNA(Ala), cytoplasmic + 23 tRNA(Asn), cytoplasmic + 12 tRNA(Gln), cytoplasmic + 31 tRNA(Gly), cytoplasmic + 22 tRNA(Lys), cytoplasmic + 13 tRNA(Phe), cytoplasmic + 11 tRNA(Pro), cytoplasmic + 29 tRNA(Ser), cytoplasmic + 23 tRNA(Thr), cytoplasmic + 26 tRNA(Asp), cytoplasmic + KLMA 60279 peptide + 12 s_1583 + 22 s_1591  (cytoplasm)

15496. r_KLMA_60281_peptide_translation
   773 ATP + 1546 H2O + 773 GTP + 23 Val-tRNA(Val) + 34 Ile-tRNA(Ile) + 37 Leu-tRNA(Leu) + 5 Trp-tRNA(Trp) + 7 Met-tRNA(Met) + 11 Cys-tRNA(Cys) + 9 His-tRNA(His) + 14 Tyr-tRNA(Tyr) + 19 Ala-tRNA(Ala) + 19 Asn-tRNA(Asn) + 11 Gln-tRNA(Gln) + 19 Gly-tRNA(Gly) + 21 Lys-tRNA(Lys) + 23 Phe-tRNA(Phe) + 17 Pro-tRNA(Pro) + 32 Ser-tRNA(Ser) + 20 Thr-tRNA(Thr) + 22 Asp-tRNA(Asp) + 15 s_0428 + 28 s_0748 -> 1546 H+ + 773 ADP + 1546 phosphate + 773 GDP + 23 tRNA(Val), cytoplasmic + 34 tRNA(Ile), cytoplasmic + 37 tRNA(Leu), cytoplasmic + 5 tRNA(Trp), cytoplasmic + 7 tRNA(Met), cytoplasmic + 11 tRNA(Cys), cytoplasmic + 9 tRNA(His), cytoplasmic + 14 tRNA(Tyr), cytoplasmic + 19 tRNA(Ala), cytoplasmic + 19 tRNA(Asn), cytoplasmic + 11 tRNA(Gln), cytoplasmic + 19 tRNA(Gly), cytoplasmic + 21 tRNA(Lys), cytoplasmic + 23 tRNA(Phe), cytoplasmic + 17 tRNA(Pro), cytoplasmic + 32 tRNA(Ser), cytoplasmic + 20 tRNA(Thr), cytoplasmic + 22 tRNA(Asp), cytoplasmic + KLMA 60281 peptide + 15 s_1583 + 28 s_1591  (cytoplasm)

15497. r_KLMA_60282_peptide_translation
   1191 ATP + 2382 H2O + 1191 GTP + 35 Val-tRNA(Val) + 44 Ile-tRNA(Ile) + 45 Leu-tRNA(Leu) + 6 Trp-tRNA(Trp) + 13 Met-tRNA(Met) + 11 Cys-tRNA(Cys) + 16 His-tRNA(His) + 24 Tyr-tRNA(Tyr) + 30 Ala-tRNA(Ala) + 31 Asn-tRNA(Asn) + 16 Gln-tRNA(Gln) + 36 Gly-tRNA(Gly) + 51 Lys-tRNA(Lys) + 15 Phe-tRNA(Phe) + 36 Pro-tRNA(Pro) + 34 Ser-tRNA(Ser) + 33 Thr-tRNA(Thr) + 42 Asp-tRNA(Asp) + 33 s_0428 + 44 s_0748 -> 2382 H+ + 1191 ADP + 2382 phosphate + 1191 GDP + 35 tRNA(Val), cytoplasmic + 44 tRNA(Ile), cytoplasmic + 45 tRNA(Leu), cytoplasmic + 6 tRNA(Trp), cytoplasmic + 13 tRNA(Met), cytoplasmic + 11 tRNA(Cys), cytoplasmic + 16 tRNA(His), cytoplasmic + 24 tRNA(Tyr), cytoplasmic + 30 tRNA(Ala), cytoplasmic + 31 tRNA(Asn), cytoplasmic + 16 tRNA(Gln), cytoplasmic + 36 tRNA(Gly), cytoplasmic + 51 tRNA(Lys), cytoplasmic + 15 tRNA(Phe), cytoplasmic + 36 tRNA(Pro), cytoplasmic + 34 tRNA(Ser), cytoplasmic + 33 tRNA(Thr), cytoplasmic + 42 tRNA(Asp), cytoplasmic + KLMA 60282 peptide + 33 s_1583 + 44 s_1591  (cytoplasm)

15498. r_KLMA_60284_peptide_translation
   2133 ATP + 4266 H2O + 2133 GTP + 54 Val-tRNA(Val) + 65 Ile-tRNA(Ile) + 109 Leu-tRNA(Leu) + 16 Trp-tRNA(Trp) + 17 Met-tRNA(Met) + 6 Cys-tRNA(Cys) + 18 His-tRNA(His) + 44 Tyr-tRNA(Tyr) + 47 Ala-tRNA(Ala) + 50 Asn-tRNA(Asn) + 58 Gln-tRNA(Gln) + 52 Gly-tRNA(Gly) + 108 Lys-tRNA(Lys) + 40 Phe-tRNA(Phe) + 31 Pro-tRNA(Pro) + 66 Ser-tRNA(Ser) + 53 Thr-tRNA(Thr) + 80 Asp-tRNA(Asp) + 59 s_0428 + 93 s_0748 -> 4266 H+ + 2133 ADP + 4266 phosphate + 2133 GDP + 54 tRNA(Val), cytoplasmic + 65 tRNA(Ile), cytoplasmic + 109 tRNA(Leu), cytoplasmic + 16 tRNA(Trp), cytoplasmic + 17 tRNA(Met), cytoplasmic + 6 tRNA(Cys), cytoplasmic + 18 tRNA(His), cytoplasmic + 44 tRNA(Tyr), cytoplasmic + 47 tRNA(Ala), cytoplasmic + 50 tRNA(Asn), cytoplasmic + 58 tRNA(Gln), cytoplasmic + 52 tRNA(Gly), cytoplasmic + 108 tRNA(Lys), cytoplasmic + 40 tRNA(Phe), cytoplasmic + 31 tRNA(Pro), cytoplasmic + 66 tRNA(Ser), cytoplasmic + 53 tRNA(Thr), cytoplasmic + 80 tRNA(Asp), cytoplasmic + KLMA 60284 peptide + 59 s_1583 + 93 s_1591  (cytoplasm)

15499. r_KLMA_60286_peptide_translation
   821 ATP + 1642 H2O + 821 GTP + 31 Val-tRNA(Val) + 24 Ile-tRNA(Ile) + 28 Leu-tRNA(Leu) + 3 Trp-tRNA(Trp) + 7 Met-tRNA(Met) + 8 Cys-tRNA(Cys) + 8 His-tRNA(His) + 15 Tyr-tRNA(Tyr) + 31 Ala-tRNA(Ala) + 18 Asn-tRNA(Asn) + 15 Gln-tRNA(Gln) + 28 Gly-tRNA(Gly) + 21 Lys-tRNA(Lys) + 23 Phe-tRNA(Phe) + 27 Pro-tRNA(Pro) + 38 Ser-tRNA(Ser) + 28 Thr-tRNA(Thr) + 20 Asp-tRNA(Asp) + 15 s_0428 + 22 s_0748 -> 1642 H+ + 821 ADP + 1642 phosphate + 821 GDP + 31 tRNA(Val), cytoplasmic + 24 tRNA(Ile), cytoplasmic + 28 tRNA(Leu), cytoplasmic + 3 tRNA(Trp), cytoplasmic + 7 tRNA(Met), cytoplasmic + 8 tRNA(Cys), cytoplasmic + 8 tRNA(His), cytoplasmic + 15 tRNA(Tyr), cytoplasmic + 31 tRNA(Ala), cytoplasmic + 18 tRNA(Asn), cytoplasmic + 15 tRNA(Gln), cytoplasmic + 28 tRNA(Gly), cytoplasmic + 21 tRNA(Lys), cytoplasmic + 23 tRNA(Phe), cytoplasmic + 27 tRNA(Pro), cytoplasmic + 38 tRNA(Ser), cytoplasmic + 28 tRNA(Thr), cytoplasmic + 20 tRNA(Asp), cytoplasmic + KLMA 60286 peptide + 15 s_1583 + 22 s_1591  (cytoplasm)

15500. r_KLMA_60294_peptide_translation
   365 ATP + 730 H2O + 365 GTP + 8 Val-tRNA(Val) + 17 Ile-tRNA(Ile) + 21 Leu-tRNA(Leu) + 4 Trp-tRNA(Trp) + 4 Met-tRNA(Met) + Cys-tRNA(Cys) + 4 His-tRNA(His) + 11 Tyr-tRNA(Tyr) + 14 Ala-tRNA(Ala) + 5 Asn-tRNA(Asn) + Gln-tRNA(Gln) + 12 Gly-tRNA(Gly) + 9 Lys-tRNA(Lys) + 8 Phe-tRNA(Phe) + 14 Pro-tRNA(Pro) + 16 Ser-tRNA(Ser) + 11 Thr-tRNA(Thr) + 7 Asp-tRNA(Asp) + 9 s_0428 + 6 s_0748 -> 730 H+ + 365 ADP + 730 phosphate + 365 GDP + 8 tRNA(Val), cytoplasmic + 17 tRNA(Ile), cytoplasmic + 21 tRNA(Leu), cytoplasmic + 4 tRNA(Trp), cytoplasmic + 4 tRNA(Met), cytoplasmic + tRNA(Cys), cytoplasmic + 4 tRNA(His), cytoplasmic + 11 tRNA(Tyr), cytoplasmic + 14 tRNA(Ala), cytoplasmic + 5 tRNA(Asn), cytoplasmic + tRNA(Gln), cytoplasmic + 12 tRNA(Gly), cytoplasmic + 9 tRNA(Lys), cytoplasmic + 8 tRNA(Phe), cytoplasmic + 14 tRNA(Pro), cytoplasmic + 16 tRNA(Ser), cytoplasmic + 11 tRNA(Thr), cytoplasmic + 7 tRNA(Asp), cytoplasmic + KLMA 60294 peptide + 9 s_1583 + 6 s_1591  (cytoplasm)

15501. r_KLMA_60301_peptide_translation
   1001 ATP + 2002 H2O + 1001 GTP + 28 Val-tRNA(Val) + 30 Ile-tRNA(Ile) + 45 Leu-tRNA(Leu) + 6 Trp-tRNA(Trp) + 16 Met-tRNA(Met) + Cys-tRNA(Cys) + 12 His-tRNA(His) + 15 Tyr-tRNA(Tyr) + 24 Ala-tRNA(Ala) + 20 Asn-tRNA(Asn) + 22 Gln-tRNA(Gln) + 29 Gly-tRNA(Gly) + 49 Lys-tRNA(Lys) + 27 Phe-tRNA(Phe) + 19 Pro-tRNA(Pro) + 31 Ser-tRNA(Ser) + 30 Thr-tRNA(Thr) + 40 Asp-tRNA(Asp) + 18 s_0428 + 38 s_0748 -> 2002 H+ + 1001 ADP + 2002 phosphate + 1001 GDP + 28 tRNA(Val), cytoplasmic + 30 tRNA(Ile), cytoplasmic + 45 tRNA(Leu), cytoplasmic + 6 tRNA(Trp), cytoplasmic + 16 tRNA(Met), cytoplasmic + tRNA(Cys), cytoplasmic + 12 tRNA(His), cytoplasmic + 15 tRNA(Tyr), cytoplasmic + 24 tRNA(Ala), cytoplasmic + 20 tRNA(Asn), cytoplasmic + 22 tRNA(Gln), cytoplasmic + 29 tRNA(Gly), cytoplasmic + 49 tRNA(Lys), cytoplasmic + 27 tRNA(Phe), cytoplasmic + 19 tRNA(Pro), cytoplasmic + 31 tRNA(Ser), cytoplasmic + 30 tRNA(Thr), cytoplasmic + 40 tRNA(Asp), cytoplasmic + KLMA 60301 peptide + 18 s_1583 + 38 s_1591  (cytoplasm)

15502. r_KLMA_60317_peptide_translation
   1007 ATP + 2014 H2O + 1007 GTP + 39 Val-tRNA(Val) + 34 Ile-tRNA(Ile) + 54 Leu-tRNA(Leu) + 3 Trp-tRNA(Trp) + 10 Met-tRNA(Met) + 5 Cys-tRNA(Cys) + 17 His-tRNA(His) + 10 Tyr-tRNA(Tyr) + 23 Ala-tRNA(Ala) + 36 Asn-tRNA(Asn) + 15 Gln-tRNA(Gln) + 32 Gly-tRNA(Gly) + 33 Lys-tRNA(Lys) + 21 Phe-tRNA(Phe) + 18 Pro-tRNA(Pro) + 41 Ser-tRNA(Ser) + 29 Thr-tRNA(Thr) + 31 Asp-tRNA(Asp) + 25 s_0428 + 27 s_0748 -> 2014 H+ + 1007 ADP + 2014 phosphate + 1007 GDP + 39 tRNA(Val), cytoplasmic + 34 tRNA(Ile), cytoplasmic + 54 tRNA(Leu), cytoplasmic + 3 tRNA(Trp), cytoplasmic + 10 tRNA(Met), cytoplasmic + 5 tRNA(Cys), cytoplasmic + 17 tRNA(His), cytoplasmic + 10 tRNA(Tyr), cytoplasmic + 23 tRNA(Ala), cytoplasmic + 36 tRNA(Asn), cytoplasmic + 15 tRNA(Gln), cytoplasmic + 32 tRNA(Gly), cytoplasmic + 33 tRNA(Lys), cytoplasmic + 21 tRNA(Phe), cytoplasmic + 18 tRNA(Pro), cytoplasmic + 41 tRNA(Ser), cytoplasmic + 29 tRNA(Thr), cytoplasmic + 31 tRNA(Asp), cytoplasmic + KLMA 60317 peptide + 25 s_1583 + 27 s_1591  (cytoplasm)

15503. r_KLMA_60320_peptide_translation
   643 ATP + 1286 H2O + 643 GTP + 25 Val-tRNA(Val) + 30 Ile-tRNA(Ile) + 31 Leu-tRNA(Leu) + 9 Met-tRNA(Met) + 6 Cys-tRNA(Cys) + 7 His-tRNA(His) + 5 Tyr-tRNA(Tyr) + 33 Ala-tRNA(Ala) + 17 Asn-tRNA(Asn) + 5 Gln-tRNA(Gln) + 15 Gly-tRNA(Gly) + 22 Lys-tRNA(Lys) + 8 Phe-tRNA(Phe) + 11 Pro-tRNA(Pro) + 21 Ser-tRNA(Ser) + 15 Thr-tRNA(Thr) + 25 Asp-tRNA(Asp) + 20 s_0428 + 16 s_0748 -> 1286 H+ + 643 ADP + 1286 phosphate + 643 GDP + 25 tRNA(Val), cytoplasmic + 30 tRNA(Ile), cytoplasmic + 31 tRNA(Leu), cytoplasmic + 9 tRNA(Met), cytoplasmic + 6 tRNA(Cys), cytoplasmic + 7 tRNA(His), cytoplasmic + 5 tRNA(Tyr), cytoplasmic + 33 tRNA(Ala), cytoplasmic + 17 tRNA(Asn), cytoplasmic + 5 tRNA(Gln), cytoplasmic + 15 tRNA(Gly), cytoplasmic + 22 tRNA(Lys), cytoplasmic + 8 tRNA(Phe), cytoplasmic + 11 tRNA(Pro), cytoplasmic + 21 tRNA(Ser), cytoplasmic + 15 tRNA(Thr), cytoplasmic + 25 tRNA(Asp), cytoplasmic + KLMA 60320 peptide + 20 s_1583 + 16 s_1591  (cytoplasm)

15504. r_KLMA_60323_peptide_translation
   1365 ATP + 2730 H2O + 1365 GTP + 57 Val-tRNA(Val) + 33 Ile-tRNA(Ile) + 57 Leu-tRNA(Leu) + 2 Trp-tRNA(Trp) + 21 Met-tRNA(Met) + 7 Cys-tRNA(Cys) + 19 His-tRNA(His) + 20 Tyr-tRNA(Tyr) + 40 Ala-tRNA(Ala) + 34 Asn-tRNA(Asn) + 19 Gln-tRNA(Gln) + 44 Gly-tRNA(Gly) + 28 Lys-tRNA(Lys) + 28 Phe-tRNA(Phe) + 40 Pro-tRNA(Pro) + 71 Ser-tRNA(Ser) + 46 Thr-tRNA(Thr) + 39 Asp-tRNA(Asp) + 40 s_0428 + 37 s_0748 -> 2730 H+ + 1365 ADP + 2730 phosphate + 1365 GDP + 57 tRNA(Val), cytoplasmic + 33 tRNA(Ile), cytoplasmic + 57 tRNA(Leu), cytoplasmic + 2 tRNA(Trp), cytoplasmic + 21 tRNA(Met), cytoplasmic + 7 tRNA(Cys), cytoplasmic + 19 tRNA(His), cytoplasmic + 20 tRNA(Tyr), cytoplasmic + 40 tRNA(Ala), cytoplasmic + 34 tRNA(Asn), cytoplasmic + 19 tRNA(Gln), cytoplasmic + 44 tRNA(Gly), cytoplasmic + 28 tRNA(Lys), cytoplasmic + 28 tRNA(Phe), cytoplasmic + 40 tRNA(Pro), cytoplasmic + 71 tRNA(Ser), cytoplasmic + 46 tRNA(Thr), cytoplasmic + 39 tRNA(Asp), cytoplasmic + KLMA 60323 peptide + 40 s_1583 + 37 s_1591  (cytoplasm)

15505. r_KLMA_60327_peptide_translation
   1357 ATP + 2714 H2O + 1357 GTP + 48 Val-tRNA(Val) + 36 Ile-tRNA(Ile) + 54 Leu-tRNA(Leu) + 6 Trp-tRNA(Trp) + 19 Met-tRNA(Met) + 11 Cys-tRNA(Cys) + 18 His-tRNA(His) + 43 Tyr-tRNA(Tyr) + 46 Ala-tRNA(Ala) + 34 Asn-tRNA(Asn) + 20 Gln-tRNA(Gln) + 38 Gly-tRNA(Gly) + 44 Lys-tRNA(Lys) + 27 Phe-tRNA(Phe) + 45 Pro-tRNA(Pro) + 30 Ser-tRNA(Ser) + 46 Thr-tRNA(Thr) + 48 Asp-tRNA(Asp) + 28 s_0428 + 37 s_0748 -> 2714 H+ + 1357 ADP + 2714 phosphate + 1357 GDP + 48 tRNA(Val), cytoplasmic + 36 tRNA(Ile), cytoplasmic + 54 tRNA(Leu), cytoplasmic + 6 tRNA(Trp), cytoplasmic + 19 tRNA(Met), cytoplasmic + 11 tRNA(Cys), cytoplasmic + 18 tRNA(His), cytoplasmic + 43 tRNA(Tyr), cytoplasmic + 46 tRNA(Ala), cytoplasmic + 34 tRNA(Asn), cytoplasmic + 20 tRNA(Gln), cytoplasmic + 38 tRNA(Gly), cytoplasmic + 44 tRNA(Lys), cytoplasmic + 27 tRNA(Phe), cytoplasmic + 45 tRNA(Pro), cytoplasmic + 30 tRNA(Ser), cytoplasmic + 46 tRNA(Thr), cytoplasmic + 48 tRNA(Asp), cytoplasmic + KLMA 60327 peptide + 28 s_1583 + 37 s_1591  (cytoplasm)

15506. r_KLMA_60335_peptide_translation
   1287 ATP + 2574 H2O + 1287 GTP + 50 Val-tRNA(Val) + 36 Ile-tRNA(Ile) + 63 Leu-tRNA(Leu) + 4 Trp-tRNA(Trp) + 16 Met-tRNA(Met) + 9 Cys-tRNA(Cys) + 14 His-tRNA(His) + 18 Tyr-tRNA(Tyr) + 45 Ala-tRNA(Ala) + 29 Asn-tRNA(Asn) + 21 Gln-tRNA(Gln) + 42 Gly-tRNA(Gly) + 42 Lys-tRNA(Lys) + 26 Phe-tRNA(Phe) + 39 Pro-tRNA(Pro) + 39 Ser-tRNA(Ser) + 33 Thr-tRNA(Thr) + 43 Asp-tRNA(Asp) + 34 s_0428 + 40 s_0748 -> 2574 H+ + 1287 ADP + 2574 phosphate + 1287 GDP + 50 tRNA(Val), cytoplasmic + 36 tRNA(Ile), cytoplasmic + 63 tRNA(Leu), cytoplasmic + 4 tRNA(Trp), cytoplasmic + 16 tRNA(Met), cytoplasmic + 9 tRNA(Cys), cytoplasmic + 14 tRNA(His), cytoplasmic + 18 tRNA(Tyr), cytoplasmic + 45 tRNA(Ala), cytoplasmic + 29 tRNA(Asn), cytoplasmic + 21 tRNA(Gln), cytoplasmic + 42 tRNA(Gly), cytoplasmic + 42 tRNA(Lys), cytoplasmic + 26 tRNA(Phe), cytoplasmic + 39 tRNA(Pro), cytoplasmic + 39 tRNA(Ser), cytoplasmic + 33 tRNA(Thr), cytoplasmic + 43 tRNA(Asp), cytoplasmic + KLMA 60335 peptide + 34 s_1583 + 40 s_1591  (cytoplasm)

15507. r_KLMA_60338_peptide_translation
   751 ATP + 1502 H2O + 751 GTP + 22 Val-tRNA(Val) + 29 Ile-tRNA(Ile) + 32 Leu-tRNA(Leu) + 7 Trp-tRNA(Trp) + 11 Met-tRNA(Met) + 6 Cys-tRNA(Cys) + 12 His-tRNA(His) + 19 Tyr-tRNA(Tyr) + 30 Ala-tRNA(Ala) + 13 Asn-tRNA(Asn) + 12 Gln-tRNA(Gln) + 28 Gly-tRNA(Gly) + 22 Lys-tRNA(Lys) + 21 Phe-tRNA(Phe) + 18 Pro-tRNA(Pro) + 26 Ser-tRNA(Ser) + 19 Thr-tRNA(Thr) + 12 Asp-tRNA(Asp) + 21 s_0428 + 15 s_0748 -> 1502 H+ + 751 ADP + 1502 phosphate + 751 GDP + 22 tRNA(Val), cytoplasmic + 29 tRNA(Ile), cytoplasmic + 32 tRNA(Leu), cytoplasmic + 7 tRNA(Trp), cytoplasmic + 11 tRNA(Met), cytoplasmic + 6 tRNA(Cys), cytoplasmic + 12 tRNA(His), cytoplasmic + 19 tRNA(Tyr), cytoplasmic + 30 tRNA(Ala), cytoplasmic + 13 tRNA(Asn), cytoplasmic + 12 tRNA(Gln), cytoplasmic + 28 tRNA(Gly), cytoplasmic + 22 tRNA(Lys), cytoplasmic + 21 tRNA(Phe), cytoplasmic + 18 tRNA(Pro), cytoplasmic + 26 tRNA(Ser), cytoplasmic + 19 tRNA(Thr), cytoplasmic + 12 tRNA(Asp), cytoplasmic + KLMA 60338 peptide + 21 s_1583 + 15 s_1591  (cytoplasm)

15508. r_KLMA_60357_peptide_translation
   825 ATP + 1650 H2O + 825 GTP + 27 Val-tRNA(Val) + 29 Ile-tRNA(Ile) + 44 Leu-tRNA(Leu) + 4 Trp-tRNA(Trp) + 7 Met-tRNA(Met) + 5 Cys-tRNA(Cys) + 15 His-tRNA(His) + 8 Tyr-tRNA(Tyr) + 16 Ala-tRNA(Ala) + 20 Asn-tRNA(Asn) + 12 Gln-tRNA(Gln) + 24 Gly-tRNA(Gly) + 26 Lys-tRNA(Lys) + 20 Phe-tRNA(Phe) + 26 Pro-tRNA(Pro) + 40 Ser-tRNA(Ser) + 31 Thr-tRNA(Thr) + 21 Asp-tRNA(Asp) + 20 s_0428 + 17 s_0748 -> 1650 H+ + 825 ADP + 1650 phosphate + 825 GDP + 27 tRNA(Val), cytoplasmic + 29 tRNA(Ile), cytoplasmic + 44 tRNA(Leu), cytoplasmic + 4 tRNA(Trp), cytoplasmic + 7 tRNA(Met), cytoplasmic + 5 tRNA(Cys), cytoplasmic + 15 tRNA(His), cytoplasmic + 8 tRNA(Tyr), cytoplasmic + 16 tRNA(Ala), cytoplasmic + 20 tRNA(Asn), cytoplasmic + 12 tRNA(Gln), cytoplasmic + 24 tRNA(Gly), cytoplasmic + 26 tRNA(Lys), cytoplasmic + 20 tRNA(Phe), cytoplasmic + 26 tRNA(Pro), cytoplasmic + 40 tRNA(Ser), cytoplasmic + 31 tRNA(Thr), cytoplasmic + 21 tRNA(Asp), cytoplasmic + KLMA 60357 peptide + 20 s_1583 + 17 s_1591  (cytoplasm)

15509. r_KLMA_60361_peptide_translation
   1181 ATP + 2362 H2O + 1181 GTP + 40 Val-tRNA(Val) + 39 Ile-tRNA(Ile) + 74 Leu-tRNA(Leu) + 20 Trp-tRNA(Trp) + 21 Met-tRNA(Met) + 8 Cys-tRNA(Cys) + 13 His-tRNA(His) + 30 Tyr-tRNA(Tyr) + 31 Ala-tRNA(Ala) + 28 Asn-tRNA(Asn) + 10 Gln-tRNA(Gln) + 30 Gly-tRNA(Gly) + 26 Lys-tRNA(Lys) + 47 Phe-tRNA(Phe) + 28 Pro-tRNA(Pro) + 44 Ser-tRNA(Ser) + 22 Thr-tRNA(Thr) + 23 Asp-tRNA(Asp) + 34 s_0428 + 22 s_0748 -> 2362 H+ + 1181 ADP + 2362 phosphate + 1181 GDP + 40 tRNA(Val), cytoplasmic + 39 tRNA(Ile), cytoplasmic + 74 tRNA(Leu), cytoplasmic + 20 tRNA(Trp), cytoplasmic + 21 tRNA(Met), cytoplasmic + 8 tRNA(Cys), cytoplasmic + 13 tRNA(His), cytoplasmic + 30 tRNA(Tyr), cytoplasmic + 31 tRNA(Ala), cytoplasmic + 28 tRNA(Asn), cytoplasmic + 10 tRNA(Gln), cytoplasmic + 30 tRNA(Gly), cytoplasmic + 26 tRNA(Lys), cytoplasmic + 47 tRNA(Phe), cytoplasmic + 28 tRNA(Pro), cytoplasmic + 44 tRNA(Ser), cytoplasmic + 22 tRNA(Thr), cytoplasmic + 23 tRNA(Asp), cytoplasmic + KLMA 60361 peptide + 34 s_1583 + 22 s_1591  (cytoplasm)

15510. r_KLMA_60370_peptide_translation
   247 ATP + 494 H2O + 247 GTP + 7 Val-tRNA(Val) + 7 Ile-tRNA(Ile) + 12 Leu-tRNA(Leu) + Trp-tRNA(Trp) + 5 Met-tRNA(Met) + Cys-tRNA(Cys) + 4 His-tRNA(His) + 8 Tyr-tRNA(Tyr) + 14 Ala-tRNA(Ala) + 5 Asn-tRNA(Asn) + 6 Gln-tRNA(Gln) + 7 Gly-tRNA(Gly) + 9 Lys-tRNA(Lys) + 6 Phe-tRNA(Phe) + 6 Pro-tRNA(Pro) + 7 Ser-tRNA(Ser) + 7 Thr-tRNA(Thr) + 4 Asp-tRNA(Asp) + 3 s_0428 + 4 s_0748 -> 494 H+ + 247 ADP + 494 phosphate + 247 GDP + 7 tRNA(Val), cytoplasmic + 7 tRNA(Ile), cytoplasmic + 12 tRNA(Leu), cytoplasmic + tRNA(Trp), cytoplasmic + 5 tRNA(Met), cytoplasmic + tRNA(Cys), cytoplasmic + 4 tRNA(His), cytoplasmic + 8 tRNA(Tyr), cytoplasmic + 14 tRNA(Ala), cytoplasmic + 5 tRNA(Asn), cytoplasmic + 6 tRNA(Gln), cytoplasmic + 7 tRNA(Gly), cytoplasmic + 9 tRNA(Lys), cytoplasmic + 6 tRNA(Phe), cytoplasmic + 6 tRNA(Pro), cytoplasmic + 7 tRNA(Ser), cytoplasmic + 7 tRNA(Thr), cytoplasmic + 4 tRNA(Asp), cytoplasmic + KLMA 60370 peptide + 3 s_1583 + 4 s_1591  (cytoplasm)

15511. r_KLMA_60378_peptide_translation
   1287 ATP + 2574 H2O + 1287 GTP + 35 Val-tRNA(Val) + 42 Ile-tRNA(Ile) + 57 Leu-tRNA(Leu) + 13 Trp-tRNA(Trp) + 15 Met-tRNA(Met) + 9 Cys-tRNA(Cys) + 11 His-tRNA(His) + 18 Tyr-tRNA(Tyr) + 42 Ala-tRNA(Ala) + 37 Asn-tRNA(Asn) + 17 Gln-tRNA(Gln) + 40 Gly-tRNA(Gly) + 39 Lys-tRNA(Lys) + 32 Phe-tRNA(Phe) + 36 Pro-tRNA(Pro) + 45 Ser-tRNA(Ser) + 34 Thr-tRNA(Thr) + 47 Asp-tRNA(Asp) + 25 s_0428 + 49 s_0748 -> 2574 H+ + 1287 ADP + 2574 phosphate + 1287 GDP + 35 tRNA(Val), cytoplasmic + 42 tRNA(Ile), cytoplasmic + 57 tRNA(Leu), cytoplasmic + 13 tRNA(Trp), cytoplasmic + 15 tRNA(Met), cytoplasmic + 9 tRNA(Cys), cytoplasmic + 11 tRNA(His), cytoplasmic + 18 tRNA(Tyr), cytoplasmic + 42 tRNA(Ala), cytoplasmic + 37 tRNA(Asn), cytoplasmic + 17 tRNA(Gln), cytoplasmic + 40 tRNA(Gly), cytoplasmic + 39 tRNA(Lys), cytoplasmic + 32 tRNA(Phe), cytoplasmic + 36 tRNA(Pro), cytoplasmic + 45 tRNA(Ser), cytoplasmic + 34 tRNA(Thr), cytoplasmic + 47 tRNA(Asp), cytoplasmic + KLMA 60378 peptide + 25 s_1583 + 49 s_1591  (cytoplasm)

15512. r_KLMA_60382_peptide_translation
   367 ATP + 734 H2O + 367 GTP + 12 Val-tRNA(Val) + 15 Ile-tRNA(Ile) + 11 Leu-tRNA(Leu) + 2 Trp-tRNA(Trp) + 5 Met-tRNA(Met) + 5 Cys-tRNA(Cys) + 6 His-tRNA(His) + 4 Tyr-tRNA(Tyr) + 3 Ala-tRNA(Ala) + 3 Asn-tRNA(Asn) + 6 Gln-tRNA(Gln) + 12 Gly-tRNA(Gly) + 15 Lys-tRNA(Lys) + 10 Phe-tRNA(Phe) + 7 Pro-tRNA(Pro) + 13 Ser-tRNA(Ser) + 11 Thr-tRNA(Thr) + 15 Asp-tRNA(Asp) + 11 s_0428 + 17 s_0748 -> 734 H+ + 367 ADP + 734 phosphate + 367 GDP + 12 tRNA(Val), cytoplasmic + 15 tRNA(Ile), cytoplasmic + 11 tRNA(Leu), cytoplasmic + 2 tRNA(Trp), cytoplasmic + 5 tRNA(Met), cytoplasmic + 5 tRNA(Cys), cytoplasmic + 6 tRNA(His), cytoplasmic + 4 tRNA(Tyr), cytoplasmic + 3 tRNA(Ala), cytoplasmic + 3 tRNA(Asn), cytoplasmic + 6 tRNA(Gln), cytoplasmic + 12 tRNA(Gly), cytoplasmic + 15 tRNA(Lys), cytoplasmic + 10 tRNA(Phe), cytoplasmic + 7 tRNA(Pro), cytoplasmic + 13 tRNA(Ser), cytoplasmic + 11 tRNA(Thr), cytoplasmic + 15 tRNA(Asp), cytoplasmic + KLMA 60382 peptide + 11 s_1583 + 17 s_1591  (cytoplasm)

15513. r_KLMA_60383_peptide_translation
   799 ATP + 1598 H2O + 799 GTP + 40 Val-tRNA(Val) + 22 Ile-tRNA(Ile) + 30 Leu-tRNA(Leu) + 2 Trp-tRNA(Trp) + 5 Met-tRNA(Met) + 4 Cys-tRNA(Cys) + 6 His-tRNA(His) + 7 Tyr-tRNA(Tyr) + 55 Ala-tRNA(Ala) + 18 Asn-tRNA(Asn) + 14 Gln-tRNA(Gln) + 42 Gly-tRNA(Gly) + 25 Lys-tRNA(Lys) + 13 Phe-tRNA(Phe) + 18 Pro-tRNA(Pro) + 27 Ser-tRNA(Ser) + 20 Thr-tRNA(Thr) + 19 Asp-tRNA(Asp) + 13 s_0428 + 19 s_0748 -> 1598 H+ + 799 ADP + 1598 phosphate + 799 GDP + 40 tRNA(Val), cytoplasmic + 22 tRNA(Ile), cytoplasmic + 30 tRNA(Leu), cytoplasmic + 2 tRNA(Trp), cytoplasmic + 5 tRNA(Met), cytoplasmic + 4 tRNA(Cys), cytoplasmic + 6 tRNA(His), cytoplasmic + 7 tRNA(Tyr), cytoplasmic + 55 tRNA(Ala), cytoplasmic + 18 tRNA(Asn), cytoplasmic + 14 tRNA(Gln), cytoplasmic + 42 tRNA(Gly), cytoplasmic + 25 tRNA(Lys), cytoplasmic + 13 tRNA(Phe), cytoplasmic + 18 tRNA(Pro), cytoplasmic + 27 tRNA(Ser), cytoplasmic + 20 tRNA(Thr), cytoplasmic + 19 tRNA(Asp), cytoplasmic + KLMA 60383 peptide + 13 s_1583 + 19 s_1591  (cytoplasm)

15514. r_KLMA_60393_peptide_translation
   1987 ATP + 3974 H2O + 1987 GTP + 46 Val-tRNA(Val) + 65 Ile-tRNA(Ile) + 117 Leu-tRNA(Leu) + 19 Trp-tRNA(Trp) + 14 Met-tRNA(Met) + 12 Cys-tRNA(Cys) + 36 His-tRNA(His) + 38 Tyr-tRNA(Tyr) + 43 Ala-tRNA(Ala) + 50 Asn-tRNA(Asn) + 40 Gln-tRNA(Gln) + 43 Gly-tRNA(Gly) + 74 Lys-tRNA(Lys) + 42 Phe-tRNA(Phe) + 46 Pro-tRNA(Pro) + 78 Ser-tRNA(Ser) + 63 Thr-tRNA(Thr) + 58 Asp-tRNA(Asp) + 41 s_0428 + 68 s_0748 -> 3974 H+ + 1987 ADP + 3974 phosphate + 1987 GDP + 46 tRNA(Val), cytoplasmic + 65 tRNA(Ile), cytoplasmic + 117 tRNA(Leu), cytoplasmic + 19 tRNA(Trp), cytoplasmic + 14 tRNA(Met), cytoplasmic + 12 tRNA(Cys), cytoplasmic + 36 tRNA(His), cytoplasmic + 38 tRNA(Tyr), cytoplasmic + 43 tRNA(Ala), cytoplasmic + 50 tRNA(Asn), cytoplasmic + 40 tRNA(Gln), cytoplasmic + 43 tRNA(Gly), cytoplasmic + 74 tRNA(Lys), cytoplasmic + 42 tRNA(Phe), cytoplasmic + 46 tRNA(Pro), cytoplasmic + 78 tRNA(Ser), cytoplasmic + 63 tRNA(Thr), cytoplasmic + 58 tRNA(Asp), cytoplasmic + KLMA 60393 peptide + 41 s_1583 + 68 s_1591  (cytoplasm)

15515. r_KLMA_60401_peptide_translation
   1025 ATP + 2050 H2O + 1025 GTP + 31 Val-tRNA(Val) + 23 Ile-tRNA(Ile) + 32 Leu-tRNA(Leu) + 8 Trp-tRNA(Trp) + 11 Met-tRNA(Met) + 5 Cys-tRNA(Cys) + 18 His-tRNA(His) + 18 Tyr-tRNA(Tyr) + 39 Ala-tRNA(Ala) + 34 Asn-tRNA(Asn) + 30 Gln-tRNA(Gln) + 31 Gly-tRNA(Gly) + 30 Lys-tRNA(Lys) + 27 Phe-tRNA(Phe) + 36 Pro-tRNA(Pro) + 32 Ser-tRNA(Ser) + 25 Thr-tRNA(Thr) + 31 Asp-tRNA(Asp) + 26 s_0428 + 25 s_0748 -> 2050 H+ + 1025 ADP + 2050 phosphate + 1025 GDP + 31 tRNA(Val), cytoplasmic + 23 tRNA(Ile), cytoplasmic + 32 tRNA(Leu), cytoplasmic + 8 tRNA(Trp), cytoplasmic + 11 tRNA(Met), cytoplasmic + 5 tRNA(Cys), cytoplasmic + 18 tRNA(His), cytoplasmic + 18 tRNA(Tyr), cytoplasmic + 39 tRNA(Ala), cytoplasmic + 34 tRNA(Asn), cytoplasmic + 30 tRNA(Gln), cytoplasmic + 31 tRNA(Gly), cytoplasmic + 30 tRNA(Lys), cytoplasmic + 27 tRNA(Phe), cytoplasmic + 36 tRNA(Pro), cytoplasmic + 32 tRNA(Ser), cytoplasmic + 25 tRNA(Thr), cytoplasmic + 31 tRNA(Asp), cytoplasmic + KLMA 60401 peptide + 26 s_1583 + 25 s_1591  (cytoplasm)

15516. r_KLMA_60406_peptide_translation
   747 ATP + 1494 H2O + 747 GTP + 17 Val-tRNA(Val) + 30 Ile-tRNA(Ile) + 36 Leu-tRNA(Leu) + 3 Trp-tRNA(Trp) + 7 Met-tRNA(Met) + 9 Cys-tRNA(Cys) + 10 His-tRNA(His) + 14 Tyr-tRNA(Tyr) + 17 Ala-tRNA(Ala) + 17 Asn-tRNA(Asn) + 6 Gln-tRNA(Gln) + 26 Gly-tRNA(Gly) + 21 Lys-tRNA(Lys) + 20 Phe-tRNA(Phe) + 15 Pro-tRNA(Pro) + 30 Ser-tRNA(Ser) + 26 Thr-tRNA(Thr) + 24 Asp-tRNA(Asp) + 18 s_0428 + 27 s_0748 -> 1494 H+ + 747 ADP + 1494 phosphate + 747 GDP + 17 tRNA(Val), cytoplasmic + 30 tRNA(Ile), cytoplasmic + 36 tRNA(Leu), cytoplasmic + 3 tRNA(Trp), cytoplasmic + 7 tRNA(Met), cytoplasmic + 9 tRNA(Cys), cytoplasmic + 10 tRNA(His), cytoplasmic + 14 tRNA(Tyr), cytoplasmic + 17 tRNA(Ala), cytoplasmic + 17 tRNA(Asn), cytoplasmic + 6 tRNA(Gln), cytoplasmic + 26 tRNA(Gly), cytoplasmic + 21 tRNA(Lys), cytoplasmic + 20 tRNA(Phe), cytoplasmic + 15 tRNA(Pro), cytoplasmic + 30 tRNA(Ser), cytoplasmic + 26 tRNA(Thr), cytoplasmic + 24 tRNA(Asp), cytoplasmic + KLMA 60406 peptide + 18 s_1583 + 27 s_1591  (cytoplasm)

15517. r_KLMA_60412_peptide_translation
   973 ATP + 1946 H2O + 973 GTP + 34 Val-tRNA(Val) + 33 Ile-tRNA(Ile) + 46 Leu-tRNA(Leu) + 5 Trp-tRNA(Trp) + 15 Met-tRNA(Met) + 4 Cys-tRNA(Cys) + 10 His-tRNA(His) + 17 Tyr-tRNA(Tyr) + 32 Ala-tRNA(Ala) + 18 Asn-tRNA(Asn) + 13 Gln-tRNA(Gln) + 41 Gly-tRNA(Gly) + 40 Lys-tRNA(Lys) + 16 Phe-tRNA(Phe) + 24 Pro-tRNA(Pro) + 22 Ser-tRNA(Ser) + 33 Thr-tRNA(Thr) + 29 Asp-tRNA(Asp) + 15 s_0428 + 39 s_0748 -> 1946 H+ + 973 ADP + 1946 phosphate + 973 GDP + 34 tRNA(Val), cytoplasmic + 33 tRNA(Ile), cytoplasmic + 46 tRNA(Leu), cytoplasmic + 5 tRNA(Trp), cytoplasmic + 15 tRNA(Met), cytoplasmic + 4 tRNA(Cys), cytoplasmic + 10 tRNA(His), cytoplasmic + 17 tRNA(Tyr), cytoplasmic + 32 tRNA(Ala), cytoplasmic + 18 tRNA(Asn), cytoplasmic + 13 tRNA(Gln), cytoplasmic + 41 tRNA(Gly), cytoplasmic + 40 tRNA(Lys), cytoplasmic + 16 tRNA(Phe), cytoplasmic + 24 tRNA(Pro), cytoplasmic + 22 tRNA(Ser), cytoplasmic + 33 tRNA(Thr), cytoplasmic + 29 tRNA(Asp), cytoplasmic + KLMA 60412 peptide + 15 s_1583 + 39 s_1591  (cytoplasm)

15518. r_KLMA_60413_peptide_translation
   1091 ATP + 2182 H2O + 1091 GTP + 29 Val-tRNA(Val) + 30 Ile-tRNA(Ile) + 47 Leu-tRNA(Leu) + 12 Trp-tRNA(Trp) + 6 Met-tRNA(Met) + 4 Cys-tRNA(Cys) + 10 His-tRNA(His) + 33 Tyr-tRNA(Tyr) + 21 Ala-tRNA(Ala) + 25 Asn-tRNA(Asn) + 23 Gln-tRNA(Gln) + 38 Gly-tRNA(Gly) + 38 Lys-tRNA(Lys) + 35 Phe-tRNA(Phe) + 32 Pro-tRNA(Pro) + 33 Ser-tRNA(Ser) + 34 Thr-tRNA(Thr) + 39 Asp-tRNA(Asp) + 21 s_0428 + 35 s_0748 -> 2182 H+ + 1091 ADP + 2182 phosphate + 1091 GDP + 29 tRNA(Val), cytoplasmic + 30 tRNA(Ile), cytoplasmic + 47 tRNA(Leu), cytoplasmic + 12 tRNA(Trp), cytoplasmic + 6 tRNA(Met), cytoplasmic + 4 tRNA(Cys), cytoplasmic + 10 tRNA(His), cytoplasmic + 33 tRNA(Tyr), cytoplasmic + 21 tRNA(Ala), cytoplasmic + 25 tRNA(Asn), cytoplasmic + 23 tRNA(Gln), cytoplasmic + 38 tRNA(Gly), cytoplasmic + 38 tRNA(Lys), cytoplasmic + 35 tRNA(Phe), cytoplasmic + 32 tRNA(Pro), cytoplasmic + 33 tRNA(Ser), cytoplasmic + 34 tRNA(Thr), cytoplasmic + 39 tRNA(Asp), cytoplasmic + KLMA 60413 peptide + 21 s_1583 + 35 s_1591  (cytoplasm)

15519. r_KLMA_60414_peptide_translation
   1053 ATP + 2106 H2O + 1053 GTP + 43 Val-tRNA(Val) + 45 Ile-tRNA(Ile) + 54 Leu-tRNA(Leu) + 4 Trp-tRNA(Trp) + 24 Met-tRNA(Met) + 13 Cys-tRNA(Cys) + 10 His-tRNA(His) + 23 Tyr-tRNA(Tyr) + 47 Ala-tRNA(Ala) + 19 Asn-tRNA(Asn) + 11 Gln-tRNA(Gln) + 34 Gly-tRNA(Gly) + 35 Lys-tRNA(Lys) + 28 Phe-tRNA(Phe) + 15 Pro-tRNA(Pro) + 42 Ser-tRNA(Ser) + 25 Thr-tRNA(Thr) + 17 Asp-tRNA(Asp) + 14 s_0428 + 23 s_0748 -> 2106 H+ + 1053 ADP + 2106 phosphate + 1053 GDP + 43 tRNA(Val), cytoplasmic + 45 tRNA(Ile), cytoplasmic + 54 tRNA(Leu), cytoplasmic + 4 tRNA(Trp), cytoplasmic + 24 tRNA(Met), cytoplasmic + 13 tRNA(Cys), cytoplasmic + 10 tRNA(His), cytoplasmic + 23 tRNA(Tyr), cytoplasmic + 47 tRNA(Ala), cytoplasmic + 19 tRNA(Asn), cytoplasmic + 11 tRNA(Gln), cytoplasmic + 34 tRNA(Gly), cytoplasmic + 35 tRNA(Lys), cytoplasmic + 28 tRNA(Phe), cytoplasmic + 15 tRNA(Pro), cytoplasmic + 42 tRNA(Ser), cytoplasmic + 25 tRNA(Thr), cytoplasmic + 17 tRNA(Asp), cytoplasmic + KLMA 60414 peptide + 14 s_1583 + 23 s_1591  (cytoplasm)

15520. r_KLMA_60415_peptide_translation
   1091 ATP + 2182 H2O + 1091 GTP + 33 Val-tRNA(Val) + 27 Ile-tRNA(Ile) + 46 Leu-tRNA(Leu) + 11 Trp-tRNA(Trp) + 5 Met-tRNA(Met) + 5 Cys-tRNA(Cys) + 11 His-tRNA(His) + 33 Tyr-tRNA(Tyr) + 24 Ala-tRNA(Ala) + 25 Asn-tRNA(Asn) + 22 Gln-tRNA(Gln) + 35 Gly-tRNA(Gly) + 40 Lys-tRNA(Lys) + 35 Phe-tRNA(Phe) + 31 Pro-tRNA(Pro) + 33 Ser-tRNA(Ser) + 33 Thr-tRNA(Thr) + 38 Asp-tRNA(Asp) + 20 s_0428 + 38 s_0748 -> 2182 H+ + 1091 ADP + 2182 phosphate + 1091 GDP + 33 tRNA(Val), cytoplasmic + 27 tRNA(Ile), cytoplasmic + 46 tRNA(Leu), cytoplasmic + 11 tRNA(Trp), cytoplasmic + 5 tRNA(Met), cytoplasmic + 5 tRNA(Cys), cytoplasmic + 11 tRNA(His), cytoplasmic + 33 tRNA(Tyr), cytoplasmic + 24 tRNA(Ala), cytoplasmic + 25 tRNA(Asn), cytoplasmic + 22 tRNA(Gln), cytoplasmic + 35 tRNA(Gly), cytoplasmic + 40 tRNA(Lys), cytoplasmic + 35 tRNA(Phe), cytoplasmic + 31 tRNA(Pro), cytoplasmic + 33 tRNA(Ser), cytoplasmic + 33 tRNA(Thr), cytoplasmic + 38 tRNA(Asp), cytoplasmic + KLMA 60415 peptide + 20 s_1583 + 38 s_1591  (cytoplasm)

15521. r_KLMA_60417_peptide_translation
   1073 ATP + 2146 H2O + 1073 GTP + 44 Val-tRNA(Val) + 35 Ile-tRNA(Ile) + 41 Leu-tRNA(Leu) + 10 Trp-tRNA(Trp) + 23 Met-tRNA(Met) + 11 Cys-tRNA(Cys) + 10 His-tRNA(His) + 23 Tyr-tRNA(Tyr) + 38 Ala-tRNA(Ala) + 19 Asn-tRNA(Asn) + 19 Gln-tRNA(Gln) + 19 Gly-tRNA(Gly) + 44 Lys-tRNA(Lys) + 29 Phe-tRNA(Phe) + 29 Pro-tRNA(Pro) + 33 Ser-tRNA(Ser) + 27 Thr-tRNA(Thr) + 33 Asp-tRNA(Asp) + 18 s_0428 + 31 s_0748 -> 2146 H+ + 1073 ADP + 2146 phosphate + 1073 GDP + 44 tRNA(Val), cytoplasmic + 35 tRNA(Ile), cytoplasmic + 41 tRNA(Leu), cytoplasmic + 10 tRNA(Trp), cytoplasmic + 23 tRNA(Met), cytoplasmic + 11 tRNA(Cys), cytoplasmic + 10 tRNA(His), cytoplasmic + 23 tRNA(Tyr), cytoplasmic + 38 tRNA(Ala), cytoplasmic + 19 tRNA(Asn), cytoplasmic + 19 tRNA(Gln), cytoplasmic + 19 tRNA(Gly), cytoplasmic + 44 tRNA(Lys), cytoplasmic + 29 tRNA(Phe), cytoplasmic + 29 tRNA(Pro), cytoplasmic + 33 tRNA(Ser), cytoplasmic + 27 tRNA(Thr), cytoplasmic + 33 tRNA(Asp), cytoplasmic + KLMA 60417 peptide + 18 s_1583 + 31 s_1591  (cytoplasm)

15522. r_KLMA_60419_peptide_translation
   1057 ATP + 2114 H2O + 1057 GTP + 38 Val-tRNA(Val) + 50 Ile-tRNA(Ile) + 80 Leu-tRNA(Leu) + 5 Trp-tRNA(Trp) + 15 Met-tRNA(Met) + 4 Cys-tRNA(Cys) + 7 His-tRNA(His) + 17 Tyr-tRNA(Tyr) + 34 Ala-tRNA(Ala) + 23 Asn-tRNA(Asn) + 9 Gln-tRNA(Gln) + 25 Gly-tRNA(Gly) + 26 Lys-tRNA(Lys) + 40 Phe-tRNA(Phe) + 27 Pro-tRNA(Pro) + 49 Ser-tRNA(Ser) + 29 Thr-tRNA(Thr) + 18 Asp-tRNA(Asp) + 13 s_0428 + 19 s_0748 -> 2114 H+ + 1057 ADP + 2114 phosphate + 1057 GDP + 38 tRNA(Val), cytoplasmic + 50 tRNA(Ile), cytoplasmic + 80 tRNA(Leu), cytoplasmic + 5 tRNA(Trp), cytoplasmic + 15 tRNA(Met), cytoplasmic + 4 tRNA(Cys), cytoplasmic + 7 tRNA(His), cytoplasmic + 17 tRNA(Tyr), cytoplasmic + 34 tRNA(Ala), cytoplasmic + 23 tRNA(Asn), cytoplasmic + 9 tRNA(Gln), cytoplasmic + 25 tRNA(Gly), cytoplasmic + 26 tRNA(Lys), cytoplasmic + 40 tRNA(Phe), cytoplasmic + 27 tRNA(Pro), cytoplasmic + 49 tRNA(Ser), cytoplasmic + 29 tRNA(Thr), cytoplasmic + 18 tRNA(Asp), cytoplasmic + KLMA 60419 peptide + 13 s_1583 + 19 s_1591  (cytoplasm)

15523. r_KLMA_60420_peptide_translation
   989 ATP + 1978 H2O + 989 GTP + 41 Val-tRNA(Val) + 38 Ile-tRNA(Ile) + 41 Leu-tRNA(Leu) + Trp-tRNA(Trp) + 11 Met-tRNA(Met) + 4 Cys-tRNA(Cys) + 12 His-tRNA(His) + 14 Tyr-tRNA(Tyr) + 46 Ala-tRNA(Ala) + 15 Asn-tRNA(Asn) + 13 Gln-tRNA(Gln) + 54 Gly-tRNA(Gly) + 43 Lys-tRNA(Lys) + 15 Phe-tRNA(Phe) + 16 Pro-tRNA(Pro) + 28 Ser-tRNA(Ser) + 25 Thr-tRNA(Thr) + 22 Asp-tRNA(Asp) + 16 s_0428 + 39 s_0748 -> 1978 H+ + 989 ADP + 1978 phosphate + 989 GDP + 41 tRNA(Val), cytoplasmic + 38 tRNA(Ile), cytoplasmic + 41 tRNA(Leu), cytoplasmic + tRNA(Trp), cytoplasmic + 11 tRNA(Met), cytoplasmic + 4 tRNA(Cys), cytoplasmic + 12 tRNA(His), cytoplasmic + 14 tRNA(Tyr), cytoplasmic + 46 tRNA(Ala), cytoplasmic + 15 tRNA(Asn), cytoplasmic + 13 tRNA(Gln), cytoplasmic + 54 tRNA(Gly), cytoplasmic + 43 tRNA(Lys), cytoplasmic + 15 tRNA(Phe), cytoplasmic + 16 tRNA(Pro), cytoplasmic + 28 tRNA(Ser), cytoplasmic + 25 tRNA(Thr), cytoplasmic + 22 tRNA(Asp), cytoplasmic + KLMA 60420 peptide + 16 s_1583 + 39 s_1591  (cytoplasm)

15524. r_KLMA_60423_peptide_translation
   1063 ATP + 2126 H2O + 1063 GTP + 34 Val-tRNA(Val) + 38 Ile-tRNA(Ile) + 44 Leu-tRNA(Leu) + 7 Trp-tRNA(Trp) + 16 Met-tRNA(Met) + 8 Cys-tRNA(Cys) + 10 His-tRNA(His) + 24 Tyr-tRNA(Tyr) + 27 Ala-tRNA(Ala) + 24 Asn-tRNA(Asn) + 13 Gln-tRNA(Gln) + 31 Gly-tRNA(Gly) + 38 Lys-tRNA(Lys) + 26 Phe-tRNA(Phe) + 29 Pro-tRNA(Pro) + 29 Ser-tRNA(Ser) + 37 Thr-tRNA(Thr) + 41 Asp-tRNA(Asp) + 22 s_0428 + 33 s_0748 -> 2126 H+ + 1063 ADP + 2126 phosphate + 1063 GDP + 34 tRNA(Val), cytoplasmic + 38 tRNA(Ile), cytoplasmic + 44 tRNA(Leu), cytoplasmic + 7 tRNA(Trp), cytoplasmic + 16 tRNA(Met), cytoplasmic + 8 tRNA(Cys), cytoplasmic + 10 tRNA(His), cytoplasmic + 24 tRNA(Tyr), cytoplasmic + 27 tRNA(Ala), cytoplasmic + 24 tRNA(Asn), cytoplasmic + 13 tRNA(Gln), cytoplasmic + 31 tRNA(Gly), cytoplasmic + 38 tRNA(Lys), cytoplasmic + 26 tRNA(Phe), cytoplasmic + 29 tRNA(Pro), cytoplasmic + 29 tRNA(Ser), cytoplasmic + 37 tRNA(Thr), cytoplasmic + 41 tRNA(Asp), cytoplasmic + KLMA 60423 peptide + 22 s_1583 + 33 s_1591  (cytoplasm)

15525. r_KLMA_60425_peptide_translation
   721 ATP + 1442 H2O + 721 GTP + 24 Val-tRNA(Val) + 17 Ile-tRNA(Ile) + 30 Leu-tRNA(Leu) + 3 Trp-tRNA(Trp) + 3 Met-tRNA(Met) + Cys-tRNA(Cys) + 11 His-tRNA(His) + 13 Tyr-tRNA(Tyr) + 26 Ala-tRNA(Ala) + 20 Asn-tRNA(Asn) + 10 Gln-tRNA(Gln) + 23 Gly-tRNA(Gly) + 31 Lys-tRNA(Lys) + 22 Phe-tRNA(Phe) + 19 Pro-tRNA(Pro) + 25 Ser-tRNA(Ser) + 28 Thr-tRNA(Thr) + 20 Asp-tRNA(Asp) + 10 s_0428 + 24 s_0748 -> 1442 H+ + 721 ADP + 1442 phosphate + 721 GDP + 24 tRNA(Val), cytoplasmic + 17 tRNA(Ile), cytoplasmic + 30 tRNA(Leu), cytoplasmic + 3 tRNA(Trp), cytoplasmic + 3 tRNA(Met), cytoplasmic + tRNA(Cys), cytoplasmic + 11 tRNA(His), cytoplasmic + 13 tRNA(Tyr), cytoplasmic + 26 tRNA(Ala), cytoplasmic + 20 tRNA(Asn), cytoplasmic + 10 tRNA(Gln), cytoplasmic + 23 tRNA(Gly), cytoplasmic + 31 tRNA(Lys), cytoplasmic + 22 tRNA(Phe), cytoplasmic + 19 tRNA(Pro), cytoplasmic + 25 tRNA(Ser), cytoplasmic + 28 tRNA(Thr), cytoplasmic + 20 tRNA(Asp), cytoplasmic + KLMA 60425 peptide + 10 s_1583 + 24 s_1591  (cytoplasm)

15526. r_KLMA_60426_peptide_translation
   781 ATP + 1562 H2O + 781 GTP + 24 Val-tRNA(Val) + 28 Ile-tRNA(Ile) + 38 Leu-tRNA(Leu) + 5 Trp-tRNA(Trp) + 14 Met-tRNA(Met) + 8 Cys-tRNA(Cys) + 12 His-tRNA(His) + 14 Tyr-tRNA(Tyr) + 20 Ala-tRNA(Ala) + 18 Asn-tRNA(Asn) + 12 Gln-tRNA(Gln) + 24 Gly-tRNA(Gly) + 25 Lys-tRNA(Lys) + 22 Phe-tRNA(Phe) + 14 Pro-tRNA(Pro) + 27 Ser-tRNA(Ser) + 17 Thr-tRNA(Thr) + 18 Asp-tRNA(Asp) + 18 s_0428 + 32 s_0748 -> 1562 H+ + 781 ADP + 1562 phosphate + 781 GDP + 24 tRNA(Val), cytoplasmic + 28 tRNA(Ile), cytoplasmic + 38 tRNA(Leu), cytoplasmic + 5 tRNA(Trp), cytoplasmic + 14 tRNA(Met), cytoplasmic + 8 tRNA(Cys), cytoplasmic + 12 tRNA(His), cytoplasmic + 14 tRNA(Tyr), cytoplasmic + 20 tRNA(Ala), cytoplasmic + 18 tRNA(Asn), cytoplasmic + 12 tRNA(Gln), cytoplasmic + 24 tRNA(Gly), cytoplasmic + 25 tRNA(Lys), cytoplasmic + 22 tRNA(Phe), cytoplasmic + 14 tRNA(Pro), cytoplasmic + 27 tRNA(Ser), cytoplasmic + 17 tRNA(Thr), cytoplasmic + 18 tRNA(Asp), cytoplasmic + KLMA 60426 peptide + 18 s_1583 + 32 s_1591  (cytoplasm)

15527. r_KLMA_60427_peptide_translation
   801 ATP + 1602 H2O + 801 GTP + 28 Val-tRNA(Val) + 26 Ile-tRNA(Ile) + 33 Leu-tRNA(Leu) + 2 Trp-tRNA(Trp) + 5 Met-tRNA(Met) + 5 Cys-tRNA(Cys) + 9 His-tRNA(His) + 12 Tyr-tRNA(Tyr) + 40 Ala-tRNA(Ala) + 17 Asn-tRNA(Asn) + 17 Gln-tRNA(Gln) + 32 Gly-tRNA(Gly) + 34 Lys-tRNA(Lys) + 19 Phe-tRNA(Phe) + 15 Pro-tRNA(Pro) + 32 Ser-tRNA(Ser) + 17 Thr-tRNA(Thr) + 21 Asp-tRNA(Asp) + 10 s_0428 + 26 s_0748 -> 1602 H+ + 801 ADP + 1602 phosphate + 801 GDP + 28 tRNA(Val), cytoplasmic + 26 tRNA(Ile), cytoplasmic + 33 tRNA(Leu), cytoplasmic + 2 tRNA(Trp), cytoplasmic + 5 tRNA(Met), cytoplasmic + 5 tRNA(Cys), cytoplasmic + 9 tRNA(His), cytoplasmic + 12 tRNA(Tyr), cytoplasmic + 40 tRNA(Ala), cytoplasmic + 17 tRNA(Asn), cytoplasmic + 17 tRNA(Gln), cytoplasmic + 32 tRNA(Gly), cytoplasmic + 34 tRNA(Lys), cytoplasmic + 19 tRNA(Phe), cytoplasmic + 15 tRNA(Pro), cytoplasmic + 32 tRNA(Ser), cytoplasmic + 17 tRNA(Thr), cytoplasmic + 21 tRNA(Asp), cytoplasmic + KLMA 60427 peptide + 10 s_1583 + 26 s_1591  (cytoplasm)

15528. r_KLMA_60434_peptide_translation
   575 ATP + 1150 H2O + 575 GTP + 28 Val-tRNA(Val) + 18 Ile-tRNA(Ile) + 24 Leu-tRNA(Leu) + 11 Met-tRNA(Met) + 6 Cys-tRNA(Cys) + 3 His-tRNA(His) + 7 Tyr-tRNA(Tyr) + 33 Ala-tRNA(Ala) + 8 Asn-tRNA(Asn) + 5 Gln-tRNA(Gln) + 27 Gly-tRNA(Gly) + 23 Lys-tRNA(Lys) + 5 Phe-tRNA(Phe) + 13 Pro-tRNA(Pro) + 22 Ser-tRNA(Ser) + 17 Thr-tRNA(Thr) + 2 Asp-tRNA(Asp) + 7 s_0428 + 28 s_0748 -> 1150 H+ + 575 ADP + 1150 phosphate + 575 GDP + 28 tRNA(Val), cytoplasmic + 18 tRNA(Ile), cytoplasmic + 24 tRNA(Leu), cytoplasmic + 11 tRNA(Met), cytoplasmic + 6 tRNA(Cys), cytoplasmic + 3 tRNA(His), cytoplasmic + 7 tRNA(Tyr), cytoplasmic + 33 tRNA(Ala), cytoplasmic + 8 tRNA(Asn), cytoplasmic + 5 tRNA(Gln), cytoplasmic + 27 tRNA(Gly), cytoplasmic + 23 tRNA(Lys), cytoplasmic + 5 tRNA(Phe), cytoplasmic + 13 tRNA(Pro), cytoplasmic + 22 tRNA(Ser), cytoplasmic + 17 tRNA(Thr), cytoplasmic + 2 tRNA(Asp), cytoplasmic + KLMA 60434 peptide + 7 s_1583 + 28 s_1591  (cytoplasm)

15529. r_KLMA_60439_peptide_translation
   1723 ATP + 3446 H2O + 1723 GTP + 41 Val-tRNA(Val) + 53 Ile-tRNA(Ile) + 84 Leu-tRNA(Leu) + 8 Trp-tRNA(Trp) + 12 Met-tRNA(Met) + 11 Cys-tRNA(Cys) + 26 His-tRNA(His) + 28 Tyr-tRNA(Tyr) + 53 Ala-tRNA(Ala) + 48 Asn-tRNA(Asn) + 35 Gln-tRNA(Gln) + 41 Gly-tRNA(Gly) + 58 Lys-tRNA(Lys) + 43 Phe-tRNA(Phe) + 36 Pro-tRNA(Pro) + 93 Ser-tRNA(Ser) + 50 Thr-tRNA(Thr) + 51 Asp-tRNA(Asp) + 38 s_0428 + 52 s_0748 -> 3446 H+ + 1723 ADP + 3446 phosphate + 1723 GDP + 41 tRNA(Val), cytoplasmic + 53 tRNA(Ile), cytoplasmic + 84 tRNA(Leu), cytoplasmic + 8 tRNA(Trp), cytoplasmic + 12 tRNA(Met), cytoplasmic + 11 tRNA(Cys), cytoplasmic + 26 tRNA(His), cytoplasmic + 28 tRNA(Tyr), cytoplasmic + 53 tRNA(Ala), cytoplasmic + 48 tRNA(Asn), cytoplasmic + 35 tRNA(Gln), cytoplasmic + 41 tRNA(Gly), cytoplasmic + 58 tRNA(Lys), cytoplasmic + 43 tRNA(Phe), cytoplasmic + 36 tRNA(Pro), cytoplasmic + 93 tRNA(Ser), cytoplasmic + 50 tRNA(Thr), cytoplasmic + 51 tRNA(Asp), cytoplasmic + KLMA 60439 peptide + 38 s_1583 + 52 s_1591  (cytoplasm)